Pentose and glucuronate interconversions - Bacillus anthracis SVA11
KEGG pathway bans00040
Organism: Bacillus anthracis SVA11 (Prokaryotes > Bacteria > Bacilli > Bacillus)
Derived from the reference map by orthology, which does not show that the pathway is active here.
Class: Metabolism > Carbohydrate metabolism

Reactions:
UDP-glucose <=> UDP-glucuronate. UDP-glucose + H2O + 2 NAD+ <=> UDP-glucuronate + 2 NADH + 2 H+ (R00286, EC 1.1.1.22). Catalysed by UDPglucose 6-dehydrogenase: BAPAT_5211, ugd (BAPAT_pXO10124).
D-Glucose 1-phosphate => UDP-glucose. UTP + D-Glucose 1-phosphate <=> Diphosphate + UDP-glucose (R00289, EC 2.7.7.9). Catalysed by UTP--glucose-1-phosphate uridylyltransferase: BAPAT_4942, BAPAT_pXO10123.
D-Ribulose 5-phosphate <=> D-Xylulose 5-phosphate (R01529, EC 5.1.3.1). Catalysed by ribulose-phosphate 3-epimerase: BAPAT_3832.
D-Ribulose 1-phosphate <=> Glycerone phosphate + Glycolaldehyde (R12696, EC 4.1.2.17). Catalysed by L-fuculose-phosphate aldolase: BAPAT_0325.
